Model Exported from COBRA Toolbox (hongzhonglu/yeast_GEM_multi_omics_analysis): Ubiquinone and other terpenoid-quinone biosynthesis
Organism: Saccharomyces cerevisiae S288C
4 reactions and 1 gene.

1. 4-hydroxybenzoate formation (r_0070)
   4-hydroxybenzoyl-CoA + H2O -> 4-hydroxybenzoate + CoA + H+  (cytoplasm)

2. geranylgeranyltranstransferase (r_0461)
   geranylgeranyl diphosphate + isopentenyl diphosphate -> diphosphate + pentaprenyl diphosphate  (cytoplasm)

3. chorismate pyruvate lyase (r_1685)
   chorismate -> 4-hydroxybenzoate + pyruvate  (cytoplasm)

4. NADPH2:quinone oxidoreductase (r_4158)
   H+ + NADPH + 2 quinone <-> NADP(+) + 2 1,4-benzosemiquinone  (cytoplasm)
   Genes: ZTA1 [YBR046C]
   Note: added after new annotation (PR #142)